Arthrobacter_sp._FB24_SEED_model (yw595/SEED): genome-scale metabolic model of Arthrobacter sp. FB24
File Seed290399.4.xml in the GitHub repository yw595/SEED.

The model has 1231 reactions, 1190 metabolites and 1103 genes. Metabolites by compartment: cytosol 987, extracellular 203.
The model file names no subsystems; reactions are grouped by the subsystem or pathway that their identifiers have in BiGG, VMH, KEGG or MetaCyc, so a group may be only a fragment of its pathway.

Subsystems (reactions, genes):
- Reactions with no subsystem: 316, 292
- Transport: 123, 208
- Exchange and demand reactions: 102, 0
- Purine metabolism: 67, 53
- Pyrimidine metabolism: 44, 40
- Glycine, serine and threonine metabolism: 27, 44
- Fatty acid biosynthesis: 25, 29
- Arginine and proline metabolism: 21, 23
- Glycolysis / Gluconeogenesis: 20, 45
- Phenylalanine, tyrosine and tryptophan biosynthesis: 19, 24
- Valine, leucine and isoleucine degradation: 19, 28
- Pentose phosphate pathway: 18, 30
- Fatty acid elongation: 18, 15
- Porphyrin and chlorophyll metabolism: 16, 17
- Alanine, aspartate and glutamate metabolism: 15, 33
- Starch and sucrose metabolism: 15, 26
- Histidine metabolism: 15, 23
- Nicotinate and nicotinamide metabolism: 15, 17
- Pentose and glucuronate interconversions: 14, 21
- Cysteine and methionine metabolism: 14, 17
- Folate biosynthesis: 13, 11
- Galactose metabolism: 12, 20
- Terpenoid backbone biosynthesis: 12, 9
- Glyoxylate and dicarboxylate metabolism: 12, 20
- Amino sugar and nucleotide sugar metabolism: 11, 21
- Citrate cycle (TCA cycle): 11, 8
- Pantothenate and CoA biosynthesis: 11, 10
- Tyrosine metabolism: 10, 10
- Lysine biosynthesis: 10, 9
- Ubiquinone and other terpenoid-quinone biosynthesis: 10, 11
- Propanoate metabolism: 9, 12
- Riboflavin metabolism: 9, 7
- Valine, leucine and isoleucine biosynthesis: 9, 6
- Pyruvate metabolism: 9, 18
- One carbon pool by folate: 8, 11
- Vitamin B6 metabolism: 8, 8
- Benzoate degradation: 7, 11
- Fructose and mannose metabolism: 7, 9
- Thiamine metabolism: 7, 7
- Streptomycin biosynthesis: 6, 13
- Inositol phosphate metabolism: 6, 6
- Peptidoglycan biosynthesis: 6, 5
- Fatty Acid Degradation: 5, 16
- Phenylalanine metabolism: 5, 8
- Glycerophospholipid metabolism: 5, 6
- Glycerolipid metabolism: 4, 17
- Lipopolysaccharide biosynthesis: 4, 4
- Methane metabolism: 4, 4
- Nitrogen metabolism: 4, 10
- Taurine and hypotaurine metabolism: 3, 3
- Carbon fixation in photosynthetic organisms: 3, 7
- Lysine degradation: 3, 3
- L-idonate degradation: 3, 2
- Tryptophan metabolism: 3, 3
- Synthesis and degradation of ketone bodies: 3, 6
- beta-Alanine metabolism: 3, 5
- Ascorbate and aldarate metabolism: 3, 4
- D-Glutamine and D-glutamate metabolism: 3, 3
- Butanoate metabolism: 2, 3
- long-chain fatty acid activation: 2, 11
- Butirosin and neomycin biosynthesis: 2, 1
- aerobic respiration I (cytochrome c): 2, 7
- catechol degradation to beta-ketoadipate: 2, 2
- Glutathione metabolism: 2, 8
- superpathway of chorismate metabolism: 2, 2
- Biotin metabolism: 2, 2
- D-Alanine metabolism: 2, 3
- glycerol degradation V: 1, 3
- Sulfur metabolism: 1, 1
- Lipoic acid metabolism: 1, 2
- ATP biosynthesis: 1, 8
- sedoheptulose bisphosphate bypass: 1, 1
- arsenic detoxification (mammals): 1, 1
- pentose phosphate pathway (oxidative branch) I: 1, 2
- molybdenum cofactor biosynthesis: 1, 3
- trehalose biosynthesis I: 1, 1
- Cyanoamino acid metabolism: 1, 2
- Aminobenzoate degradation: 1, 3
- pyruvate to cytochrome bo oxidase electron transfer: 1, 1
- L-lysine biosynthesis I: 1, 3
- superpathway of histidine, purine, and pyrimidine biosynthesis: 1, 1
- Lipid A-core biosynthesis (E. coli K-12): 1, 1
- TCA cycle VII (acetate-producers): 1, 2
- 1,3-propanediol biosynthesis (engineered): 1, 1
- enterobacterial common antigen biosynthesis: 1, 1
- choline-O-sulfate degradation: 1, 1
- rubber biosynthesis: 1, 2
- glycerol degradation I: 1, 1
- ophiobolin F biosynthesis: 1, 2
- Biosynthesis of siderophore group nonribosomal peptides: 1, 1
- Carbon fixation pathways in prokaryotes: 1, 6
- pyruvate fermentation to hexanol (engineered): 1, 1
- (aminomethyl)phosphonate degradation: 1, 1
- acetoin degradation: 1, 1
- aminopropanol phosphate biosynthesis II: 1, 0
- Tropane, piperidine and pyridine alkaloid biosynthesis: 1, 0

Biomass reaction Biomass: 34.7965 H2O + 40.1701 ATP + 0.00466842 NAD + 0.00466842 NADP + 0.00466842 CoA + 0.00466842 FAD + 0.00466842 Pyridoxal phosphate + 0.00466842 S-Adenosyl-L-methionine + 0.256013 L-Glutamate + 0.00466842 Mn2+ + 0.595803 Glycine + 0.00466842 Zn2+ + 0.500058 L-Alanine + 0.209101 GTP + 0.333546 L-Lysine + 0.234679 L-Aspartate + 0.00466842 Sulfate + 0.288275 L-Arginine + 0.129877 CTP + 0.256013 L-Glutamine + 0.209702 L-Serine + 0.00466842 TPP + 0.00466842 Cu2+ + 0.149341 L-Methionine + 0.140267 UTP + 0.00466842 Ca2+ + 0.0551573 L-Tryptophan + 0.180562 L-Phenylalanine + 0.134251 L-Tyrosine + 0.0889802 L-Cysteine + 0.00466842 Tetrahydrofolate + 0.00466842 Cl- + 0.438657 L-Leucine + 0.0081306 dATP + 0.0926226 L-Histidine + 0.215426 L-Proline + 0.234679 L-Asparagine + 0.00466842 Co2+ + 0.411598 L-Valine + 0.246647 L-Threonine + 0.00466842 10-Formyltetrahydrofolate + 0.00466842 K+ + 0.00466842 Riboflavin + 0.0153604 dGTP + 0.00466842 Mg_Mg + 0.00466842 Spermidine + 0.282551 L-Isoleucine + 0.00466842 5-Methyltetrahydrofolate + 0.0153604 dCTP + 0.0081306 TTP + 0.0924765 Bactoprenyl diphosphate + 0.00466842 Fe2+ + 0.00466842 fe3 + 0.00466842 ACP + 0.00466842 2-Demethylmenaquinone 8 + 0.00466842 Menaquinone 8 + 0.0924765 Peptidoglycan polymer (n subunits) + 0.0217595 Stearoylcardiolipin (B. subtilis) + 0.0217595 Isoheptadecanoylcardiolipin (B. subtilis) + 0.0217595 Anteisoheptadecanoylcardiolipin (B. subtilis) + Protein biosynthesis + DNA replication + RNA transcription => 40 ADP + 39.9953 Phosphate + 0.602401 PPi + 40 H+ + Biomass + 0.00466842 apo-ACP + 0.0924765 Peptidoglycan polymer (n-1 subunits)